Glycerophospholipid metabolism in an organism or community that the file does not name
Subsystem of SRR9219946.asm1 (Gibbons-Lab/2021_microbiome_course_data), a genome-scale metabolic model of an organism or community that the file does not name. It holds 161 reactions and 29 genes.
The model file names no subsystems; reactions are grouped by the subsystem or pathway that their identifiers have in BiGG, VMH, KEGG or MetaCyc, so a group may be only a fragment of its pathway.

reaction | equation | compartment | EC | gene rule | PMID
2 acyl acyl carrier protein glycerophospho glycerol acyltransferase  n C160 | 2-Acyl-sn-glycero-3-phosphoglycerol (n-C16:1) + Cis-hexadec-9-enoyl-[acyl-carrier protein] (n-C16:1) => Acyl carrier protein + Phosphatidylglycerol (dihexadec-9-enoyl, n-C16:1) | cytosol | - | k141_64_165 | -
2 acyl acyl carrier protein glycerophospho glycerol acyltransferase  n C160 | 2-Acyl-sn-glycero-3-phosphoethanolamine (n-C16:1) + Cis-hexadec-9-enoyl-[acyl-carrier protein] (n-C16:1) => Acyl carrier protein + Phosphatidylethanolamine (dihexadec-9enoyl, n-C16:1) | cytosol | - | k141_64_165 | -
2-acyl-glycerophospho-ethanolamine acyltransferase (n-C14:0) | 2-Acyl-sn-glycero-3-phosphoethanolamine (n-C14:0) + ATP + Tetradecanoate (n-C14:0) => AMP + Phosphatidylethanolamine (ditetradecanoyl, n-C14:0) + Diphosphate | cytosol | - | k141_64_164 | -
2-acyl-glycerophospho-ethanolamine acyltransferase (n-C16:0) | 2-Acyl-sn-glycero-3-phosphoethanolamine (n-C16:0) + ATP + Hexadecanoate (n-C16:0) => AMP + Phosphatidylethanolamine (dihexadecanoyl, n-C16:0) + Diphosphate | cytosol | 2.3.1.40 | k141_64_164 | -
2-acyl-glycerophospho-ethanolamine acyltransferase (n-C18:0) | 2-Acyl-sn-glycero-3-phosphoethanolamine (n-C18:0) + ATP + Octadecanoate (n-C18:0) => AMP + Phosphatidylethanolamine (dioctadecanoyl, n-C18:0) + Diphosphate | cytosol | 2.3.1.40 | k141_64_164 | -
2-acyl-glycerophospho-ethanolamine acyltransferase (n-C18:1) | 2-Acyl-sn-glycero-3-phosphoethanolamine (n-C18:1) + ATP + Octadecenoate (n-C18:1) => AMP + Phosphatidylethanolamine (dioctadec-11-enoyl, n-C18:1) + Diphosphate | cytosol | - | k141_64_164 | -
2-acyl-glycerophospho-glycerol acyltransferase (n-C14:0) | 2-Acyl-sn-glycero-3-phosphoglycerol (n-C14:0) + ATP + Tetradecanoate (n-C14:0) => AMP + Phosphatidylglycerol (ditetradecanoyl, n-C14:0) + Diphosphate | cytosol | - | k141_64_164 | -
2-acyl-glycerophospho-glycerol acyltransferase (n-C16:0) | 2-Acyl-sn-glycero-3-phosphoglycerol (n-C16:0) + ATP + Hexadecanoate (n-C16:0) => AMP + Phosphatidylglycerol (dihexadecanoyl, n-C16:0) + Diphosphate | cytosol | - | k141_64_164 | -
2-acyl-glycerophospho-glycerol acyltransferase (n-C18:0) | 2-Acyl-sn-glycero-3-phosphoglycerol (n-C18:0) + ATP + Octadecanoate (n-C18:0) => AMP + Phosphatidylglycerol (dioctadecanoyl, n-C18:0) + Diphosphate | cytosol | - | k141_64_164 | -
2-acyl-glycerophospho-glycerol acyltransferase (n-C18:1) | 2-Acyl-sn-glycero-3-phosphoglycerol (n-C18:1) + ATP + Octadecenoate (n-C18:1) => AMP + Phosphatidylglycerol (dioctadec-11-enoyl, n-C18:1) + Diphosphate | cytosol | - | k141_64_164 | -
Acyl-(acyl carrier protein):phosphate acyltransferase (C12:0) | Dodecanoyl-ACP (n-C12:0ACP) + H+ + Phosphate => Acyl carrier protein + Dodecanoly-phosphate (n-C12:0) | cytosol | - | k141_113_6 or (k141_113_2 and k141_113_6) | -
Acyl-phosphate:glycerol-3-phosphate acyltransferase (C12:0) | Dodecanoly-phosphate (n-C12:0) + Glycerol 3-phosphate => 1-dodecanoyl-sn-glycerol 3-phosphate + H+ + Phosphate | cytosol | - | k141_134_49 | -
1-tetradecanoyl-sn-glycerol 3-phosphate O-acyltransferase (n-C12:0) | 1-dodecanoyl-sn-glycerol 3-phosphate + Dodecanoyl-ACP (n-C12:0ACP) => Acyl carrier protein + 1,2-didodecanoyl-sn-glycerol 3-phosphate | cytosol | 2.3.1.51 | k141_134_12 | -
CDP-diacylglycerol synthetase (n-C12:0) | CTP + H+ + 1,2-didodecanoyl-sn-glycerol 3-phosphate => CDP-1,2-didodecanoylglycerol + Diphosphate | cytosol | 2.7.7.41 | k141_148_337 or k141_30_50 | -
CDP-Diacylglycerol pyrophostatase (n-C12:0) | CDP-1,2-didodecanoylglycerol + H2O => CMP + 2 H+ + 1,2-didodecanoyl-sn-glycerol 3-phosphate | cytosol | 3.6.1.26 | k141_157_85 | -
Phosphatidate phosphatase (n-C12:0) | H2O + 1,2-didodecanoyl-sn-glycerol 3-phosphate => 1,2-Diacyl-sn-glycerol (didodecanoyl, n-C12:0) + Phosphate | cytosol | - | k141_30_121 | -
Diacylglycerol kinase (n-C12:0) | 1,2-Diacyl-sn-glycerol (didodecanoyl, n-C12:0) + ATP => ADP + H+ + 1,2-didodecanoyl-sn-glycerol 3-phosphate | cytosol | - | k141_92_37 | -
Phosphatidylglycerol synthase (n-C12:0) | CDP-1,2-didodecanoylglycerol + Glycerol 3-phosphate => CMP + H+ + Phosphatidylglycerophosphate (didodecanoyl, n-C12:0) | cytosol | 2.7.8.5 | k141_60_298 | -
Phosphatidylglycerol phosphate phosphatase (n-C14:0) | H2O + Phosphatidylglycerophosphate (didodecanoyl, n-C12:0) => Phosphatidylglycerol (didodecanoyl, n-C12:0) + Phosphate | cytosol | 3.1.3.27 | k141_203_76 or k141_30_121 | -
Phosphatidylserine syntase (n-C12:0) | CDP-1,2-didodecanoylglycerol + L-Serine => CMP + H+ + Phosphatidylserine (didodecanoyl, n-C12:0) | cytosol | 2.7.8.8 | k141_27_3 | -
Phosphatidylserine decarboxylase (n-C12:0) | H+ + Phosphatidylserine (didodecanoyl, n-C12:0) => CO2 + Phosphatidylethanolamine (didodecanoyl, n-C12:0) | cytosol | 4.1.1.65 | k141_92_151 | -
Acylphosphatase (C12:0) | Dodecanoly-phosphate (n-C12:0) + H2O => Dodecanoate (n-C12:0) + 2 H+ + Phosphate | cytosol | - | k141_164_99 | -
2-acyl-glycerophospho-ethanolamine acyltransferase (n-C12:0) | 2-Acyl-sn-glycero-3-phosphoethanolamine (n-C12:0) + ATP + Dodecanoate (n-C12:0) => AMP + Phosphatidylethanolamine (didodecanoyl, n-C12:0) + Diphosphate | cytosol | - | k141_64_164 | -
2-acyl-glycerophospho-glycerol acyltransferase (n-C12:0) | 2-Acyl-sn-glycero-3-phosphoglycerol (n-C12:0) + ATP + Dodecanoate (n-C12:0) => AMP + Phosphatidylglycerol (didodecanoyl, n-C12:0) + Diphosphate | cytosol | - | k141_64_164 | -
Acyl-(acyl carrier protein):phosphate acyltransferase (C14:1) | H+ + Phosphate + Cis-tetradec-7-enoyl-[acyl-carrier protein] (n-C14:1) => Acyl carrier protein + Tetradecanoyl-phosphate (n-C14:1) | cytosol | - | k141_113_6 or (k141_113_2 and k141_113_6) | -
Acyl-phosphate:glycerol-3-phosphate acyltransferase (C14:1) | Glycerol 3-phosphate + Tetradecanoyl-phosphate (n-C14:1) => 1-tetradec-7-enoyl-sn-glycerol 3-phosphate + H+ + Phosphate | cytosol | - | k141_134_49 | -
1-tetradec-7-enoyl-sn-glycerol 3-phosphate O-acyltransferase (n-C14:1) | 1-tetradec-7-enoyl-sn-glycerol 3-phosphate + Cis-tetradec-7-enoyl-[acyl-carrier protein] (n-C14:1) => Acyl carrier protein + 1,2-ditetradec-7-enoyl-sn-glycerol 3-phosphate | cytosol | 2.3.1.51 | k141_134_12 | -
CDP-diacylglycerol synthetase (n-C14:1) | CTP + H+ + 1,2-ditetradec-7-enoyl-sn-glycerol 3-phosphate => CDP-1,2-ditetradec-7-enoylglycerol + Diphosphate | cytosol | 2.7.7.41 | k141_148_337 or k141_30_50 | -
CDP-Diacylglycerol pyrophostatase (n-C14:1) | CDP-1,2-ditetradec-7-enoylglycerol + H2O => CMP + 2 H+ + 1,2-ditetradec-7-enoyl-sn-glycerol 3-phosphate | cytosol | 3.6.1.26 | k141_157_85 | -
Phosphatidate phosphatase (n-C14:1) | H2O + 1,2-ditetradec-7-enoyl-sn-glycerol 3-phosphate => 1,2-Diacyl-sn-glycerol (ditetradec-7-enoyl, n-C14:1) + Phosphate | cytosol | - | k141_30_121 | -
Diacylglycerol kinase (n-C14:1) | 1,2-Diacyl-sn-glycerol (ditetradec-7-enoyl, n-C14:1) + ATP => ADP + H+ + 1,2-ditetradec-7-enoyl-sn-glycerol 3-phosphate | cytosol | - | k141_92_37 | -
Phosphatidylglycerol synthase (n-C14:1) | CDP-1,2-ditetradec-7-enoylglycerol + Glycerol 3-phosphate => CMP + H+ + Phosphatidylglycerophosphate (ditetradec-7-enoyl, n-C14:1) | cytosol | - | k141_60_298 | -
Phosphatidylglycerol phosphate phosphatase (n-C14:1) | H2O + Phosphatidylglycerophosphate (ditetradec-7-enoyl, n-C14:1) => Phosphatidylglycerol (ditetradec-7-enoyl, n-C14:1) + Phosphate | cytosol | - | k141_203_76 or k141_30_121 | -
Phosphatidylserine syntase (n-C14:1) | CDP-1,2-ditetradec-7-enoylglycerol + L-Serine => CMP + H+ + Phosphatidylserine (ditetradec-7-enoyl, n-C14:1) | cytosol | - | k141_27_3 | -
Phosphatidylserine decarboxylase (n-C14:1) | H+ + Phosphatidylserine (ditetradec-7-enoyl, n-C14:1) => CO2 + Phosphatidylethanolamine (ditetradec-7-enoyl, n-C14:1) | cytosol | - | k141_92_151 | -
Acylphosphatase (C14:1) | H2O + Tetradecanoyl-phosphate (n-C14:1) => 2 H+ + Phosphate + Tetradecenoate (n-C14:1) | cytosol | - | k141_164_99 | -
2-acyl-glycerophospho-ethanolamine acyltransferase (n-C14:1) | 2-Acyl-sn-glycero-3-phosphoethanolamine (n-C14:1) + ATP + Tetradecenoate (n-C14:1) => AMP + Phosphatidylethanolamine (ditetradec-7-enoyl, n-C14:1) + Diphosphate | cytosol | - | k141_64_164 | -
2-acyl-glycerophospho-glycerol acyltransferase (n-C14:1) | 2-Acyl-sn-glycero-3-phosphoglycerol (n-C14:1) + ATP + Tetradecenoate (n-C14:1) => AMP + Phosphatidylglycerol (ditetradec-7-enoyl, n-C14:1) + Diphosphate | cytosol | - | k141_64_164 | -
Acyl-(acyl carrier protein):phosphate acyltransferase (C16:1) | H+ + Cis-hexadec-9-enoyl-[acyl-carrier protein] (n-C16:1) + Phosphate => Acyl carrier protein + Hexadecanoyl-phosphate (n-C16:1) | cytosol | - | k141_113_6 or (k141_113_2 and k141_113_6) | -
Acyl-phosphate:glycerol-3-phosphate acyltransferase (C16:1) | Glycerol 3-phosphate + Hexadecanoyl-phosphate (n-C16:1) => 1-hexadec-9-enoyl-sn-glycerol 3-phosphate + H+ + Phosphate | cytosol | - | k141_134_49 | -
1-hexadec-7-enoyl-sn-glycerol 3-phosphate O-acyltransferase (n-C16:1) | 1-hexadec-9-enoyl-sn-glycerol 3-phosphate + Cis-hexadec-9-enoyl-[acyl-carrier protein] (n-C16:1) => Acyl carrier protein + 1,2-dihexadec-9-enoyl-sn-glycerol 3-phosphate | cytosol | 2.3.1.51 | k141_134_12 | -
CDP-diacylglycerol synthetase (n-C16:1) | CTP + H+ + 1,2-dihexadec-9-enoyl-sn-glycerol 3-phosphate => CDP-1,2-dihexadec-9-enoylglycerol + Diphosphate | cytosol | 2.7.7.41 | k141_148_337 or k141_30_50 | -
CDP-Diacylglycerol pyrophostatase (n-C16:1) | CDP-1,2-dihexadec-9-enoylglycerol + H2O => CMP + 2 H+ + 1,2-dihexadec-9-enoyl-sn-glycerol 3-phosphate | cytosol | 3.6.1.26 | k141_157_85 | -
Phosphatidate phosphatase (n-C16:1) | H2O + 1,2-dihexadec-9-enoyl-sn-glycerol 3-phosphate => 1,2-Diacyl-sn-glycerol (dihexadec-9-enoyl, n-C16:1) + Phosphate | cytosol | - | k141_30_121 | -
Diacylglycerol kinase (n-C16:1) | 1,2-Diacyl-sn-glycerol (dihexadec-9-enoyl, n-C16:1) + ATP => ADP + H+ + 1,2-dihexadec-9-enoyl-sn-glycerol 3-phosphate | cytosol | - | k141_92_37 | -
Phosphatidylglycerol synthase (n-C16:1) | CDP-1,2-dihexadec-9-enoylglycerol + Glycerol 3-phosphate => CMP + H+ + Phosphatidylglycerophosphate (dihexadec-9-enoyl, n-C16:1) | cytosol | 2.7.8.5 | k141_60_298 | -
Phosphatidylglycerol phosphate phosphatase (n-C16:1) | H2O + Phosphatidylglycerophosphate (dihexadec-9-enoyl, n-C16:1) => Phosphatidylglycerol (dihexadec-9-enoyl, n-C16:1) + Phosphate | cytosol | 3.1.3.27 | k141_203_76 or k141_30_121 | -
Phosphatidylserine syntase (n-C16:1) | CDP-1,2-dihexadec-9-enoylglycerol + L-Serine => CMP + H+ + Phosphatidylserine (dihexadec-9-enoyl, n-C16:1) | cytosol | 2.7.8.8 | k141_27_3 | -
Phosphatidylserine decarboxylase (n-C16:1) | H+ + Phosphatidylserine (dihexadec-9-enoyl, n-C16:1) => CO2 + Phosphatidylethanolamine (dihexadec-9enoyl, n-C16:1) | cytosol | 4.1.1.65 | k141_92_151 | -
Acylphosphatase (C16:1) | H2O + Hexadecanoyl-phosphate (n-C16:1) => 2 H+ + Hexadecenoate (n-C16:1) + Phosphate | cytosol | - | k141_164_99 | -
2-acyl-glycerophospho-ethanolamine acyltransferase (n-C16:1) | 2-Acyl-sn-glycero-3-phosphoethanolamine (n-C16:1) + ATP + Hexadecenoate (n-C16:1) => AMP + Phosphatidylethanolamine (dihexadec-9enoyl, n-C16:1) + Diphosphate | cytosol | - | k141_64_164 | -
2-acyl-glycerophospho-glycerol acyltransferase (n-C16:1) | 2-Acyl-sn-glycero-3-phosphoglycerol (n-C16:1) + ATP + Hexadecenoate (n-C16:1) => AMP + Phosphatidylglycerol (dihexadec-9-enoyl, n-C16:1) + Diphosphate | cytosol | - | k141_64_164 | -
Aldose reductase (acetol) | Acetol cytosol + H+ + Nicotinamide adenine dinucleotide - reduced => (R)-Propane-1,2-diol + Nicotinamide adenine dinucleotide | cytosol | - | k141_157_116 | -
Glycerophosphodiester phosphodiesterase (Glycerophosphocholine) | Sn-Glycero-3-phosphocholine + H2O => Choline + Glycerol 3-phosphate + H+ | cytosol | 3.1.4.2, 3.1.4.46 | k141_131_10 or k141_53_105 | -
Glycerol-3-phosphate acyltransferase (C12:0) | Dodecanoyl-ACP (n-C12:0ACP) + Glycerol 3-phosphate => 1-dodecanoyl-sn-glycerol 3-phosphate + Acyl carrier protein | cytosol | 2.3.1.15 | k141_113_6 or k141_92_36 or (k141_113_2 and k141_92_36) | -
Glycerol-3-phosphate acyltransferase (C14:1) | Glycerol 3-phosphate + Cis-tetradec-7-enoyl-[acyl-carrier protein] (n-C14:1) => 1-tetradec-7-enoyl-sn-glycerol 3-phosphate + Acyl carrier protein | cytosol | 2.3.1.15 | k141_92_36 or (k141_113_2 and k141_92_36) | -
Glycerol-3-phosphate acyltransferase (C16:1) | Glycerol 3-phosphate + Cis-hexadec-9-enoyl-[acyl-carrier protein] (n-C16:1) => 1-hexadec-9-enoyl-sn-glycerol 3-phosphate + Acyl carrier protein | cytosol | 2.3.1.15 | k141_113_6 or k141_92_36 or (k141_113_2 and k141_92_36) | -
Glycerol 3 phosphate dehydrogenase  NAD | Dihydroxyacetone phosphate + H+ + Nicotinamide adenine dinucleotide - reduced <=> Glycerol 3-phosphate + Nicotinamide adenine dinucleotide | cytosol | 1.1.1.8, 1.1.1.94 | k141_129_46 | -
Glycerol 3 phosphate dehydrogenase  menaquinone 7 | Glycerol 3-phosphate + Menaquinone 7 => Dihydroxyacetone phosphate + Menaquinol 7 | cytosol | - | k141_53_131 | -
Phosphatidylglycerol synthase (n-C14:0) | CDP-1,2-ditetradecanoylglycerol + Glycerol 3-phosphate => CMP + H+ + Phosphatidylglycerophosphate (ditetradecanoyl, n-C14:0) | cytosol | - | k141_60_298 | -
Phosphatidylglycerol phosphate phosphatase (n-C14:0) | H2O + Phosphatidylglycerophosphate (ditetradecanoyl, n-C14:0) => Phosphatidylglycerol (ditetradecanoyl, n-C14:0) + Phosphate | cytosol | - | k141_203_76 or k141_30_121 | -
Phosphatidylglycerol synthase (n-C16:0) | CDP-1,2-dihexadecanoylglycerol + Glycerol 3-phosphate => CMP + H+ + Phosphatidylglycerophosphate (dihexadecanoyl, n-C16:0) | cytosol | 2.7.8.5 | k141_60_298 | -
Phosphatidylglycerol phosphate phosphatase (n-C16:0) | H2O + Phosphatidylglycerophosphate (dihexadecanoyl, n-C16:0) => Phosphatidylglycerol (dihexadecanoyl, n-C16:0) + Phosphate | cytosol | 3.1.3.27 | k141_203_76 or k141_30_121 | -
Phosphatidylglycerol synthase (n-C18:0) | CDP-1,2-dioctadecanoylglycerol + Glycerol 3-phosphate => CMP + H+ + Phosphatidylglycerophosphate (dioctadecanoyl, n-C18:0) | cytosol | 2.7.8.5 | k141_60_298 | -
Phosphatidylglycerol phosphate phosphatase (n-C18:0) | H2O + Phosphatidylglycerophosphate (dioctadecanoyl, n-C18:0) => Phosphatidylglycerol (dioctadecanoyl, n-C18:0) + Phosphate | cytosol | 3.1.3.27 | k141_203_76 or k141_30_121 | -
Phosphatidylglycerol synthase (n-C18:1) | CDP-1,2-dioctadec-11-enoylglycerol + Glycerol 3-phosphate => CMP + H+ + Phosphatidylglycerophosphate (dioctadec-11-enoyl, n-C18:1) | cytosol | 2.7.8.5 | k141_60_298 | -
Phosphatidylglycerol phosphate phosphatase (n-C18:1) | H2O + Phosphatidylglycerophosphate (dioctadec-11-enoyl, n-C18:1) => Phosphatidylglycerol (dioctadec-11-enoyl, n-C18:1) + Phosphate | cytosol | 3.1.3.27 | k141_203_76 or k141_30_121 | -
Glycerophosphodiester phosphodiesterase (Glycerophosphocholine) | Sn-Glycero-3-phosphocholine + H2O => Choline + Glycerol 3-phosphate + H+ | periplasm | 3.1.4.2, 3.1.4.46 | k141_131_10 | -
Glycerophosphodiester phosphodiesterase (Glycerophosphoserine) | Glycerophosphoserine + H2O => Glycerol 3-phosphate + H+ + L-Serine | cytosol | 3.1.4.46 | k141_131_10 or k141_53_105 | -
Glycerophosphodiester phosphodiesterase (Glycerophosphoserine) | Glycerophosphoserine + H2O => Glycerol 3-phosphate + H+ + L-Serine | periplasm | 3.1.4.46 | k141_131_10 | -
Glycerophosphodiester phosphodiesterase (Glycerophosphoinositol) | Sn-Glycero-3-phospho-1-inositol + H2O => Glycerol 3-phosphate + H+ + Myo-Inositol | cytosol | 3.1.4.44 | k141_131_10 or k141_53_105 | -
Glycerophosphodiester phosphodiesterase (Glycerophosphoinositol) | Sn-Glycero-3-phospho-1-inositol + H2O => Glycerol 3-phosphate + H+ + Myo-Inositol | periplasm | 3.1.4.44 | k141_131_10 | -
Lysophospholipase L2 (2-acylglycerophosphotidate, n-C12:0) | 2-dodecanoyl-sn-glycerol 3-phosphate + H2O => Dodecanoate (n-C12:0) + Glycerol 3-phosphate + 2 H+ | cytosol | 3.1.1.5 | k141_152_24 | -
Lysophospholipase L2 (2-acylglycerophosphotidate, n-C14:1) | 2-tetradec-7-enoyl-sn-glycerol 3-phosphate + H2O => Glycerol 3-phosphate + 2 H+ + Tetradecenoate (n-C14:1) | cytosol | 3.1.1.5 | k141_152_24 | -
Lysophospholipase L2 (2-acylglycerophosphotidate, n-C16:1) | 2-hexadec-9-enoyl-sn-glycerol 3-phosphate + H2O => Glycerol 3-phosphate + 2 H+ + Hexadecenoate (n-C16:1) | cytosol | - | k141_152_24 | -
Lysophospholipase L2 (2-acylglycerophosphoethanolamine, n-C12:0) | 2-Acyl-sn-glycero-3-phosphoethanolamine (n-C12:0) + H2O => Dodecanoate (n-C12:0) + Sn-Glycero-3-phosphoethanolamine + H+ | cytosol | - | k141_152_24 | -
Glycerophosphodiester phosphodiesterase (Glycerophosphoethanolamine) | Sn-Glycero-3-phosphoethanolamine + H2O => Ethanolamine + Glycerol 3-phosphate + H+ | cytosol | 3.1.4.2, 3.1.4.46 | k141_131_10 or k141_53_105 | -
Lysophospholipase L2 (2-acylglycerophosphoethanolamine, n-C14:1) | 2-Acyl-sn-glycero-3-phosphoethanolamine (n-C14:1) + H2O => Sn-Glycero-3-phosphoethanolamine + H+ + Tetradecenoate (n-C14:1) | cytosol | - | k141_152_24 | -
Lysophospholipase L2 (2-acylglycerophosphoethanolamine, n-C16:1) | 2-Acyl-sn-glycero-3-phosphoethanolamine (n-C16:1) + H2O => Sn-Glycero-3-phosphoethanolamine + H+ + Hexadecenoate (n-C16:1) | cytosol | - | k141_152_24 | -
Lysophospholipase L2 (2-acylglycerophosphoglycerol, n-C12:0) | 2-Acyl-sn-glycero-3-phosphoglycerol (n-C12:0) + H2O => Dodecanoate (n-C12:0) + Glycerophosphoglycerol + H+ | cytosol | - | k141_152_24 | -
Glycerophosphodiester phosphodiesterase (Glycerophosphoglycerol) | Glycerophosphoglycerol + H2O => Glycerol 3-phosphate + Glycerol + H+ | cytosol | 3.1.4.46 | k141_131_10 or k141_53_105 | -
Lysophospholipase L2 (2-acylglycerophosphoglycerol, n-C14:1) | 2-Acyl-sn-glycero-3-phosphoglycerol (n-C14:1) + H2O => Glycerophosphoglycerol + H+ + Tetradecenoate (n-C14:1) | cytosol | - | k141_152_24 | -
Lysophospholipase L2 (2-acylglycerophosphoglycerol, n-C16:1) | 2-Acyl-sn-glycero-3-phosphoglycerol (n-C16:1) + H2O => Glycerophosphoglycerol + H+ + Hexadecenoate (n-C16:1) | cytosol | - | k141_152_24 | -
Phosphatidylglycerol phosphate phosphatase (periplasm, n-C14:0) | H2O + Phosphatidylglycerophosphate (didodecanoyl, n-C12:0) => Phosphatidylglycerol (didodecanoyl, n-C12:0) + Phosphate | periplasm | 3.1.3.27 | k141_203_76 or k141_30_121 | -
Cardiolipin synthase (periplasmic, n-C12:0) | 2 Phosphatidylglycerol (didodecanoyl, n-C12:0) <=> Cardiolipin (tetradodecanoyl, n-C12:0) + Glycerol | periplasm | - | k141_164_39 or k141_17_10 or k141_66_17 | -
Cardiolipin hydrolase (periplasm, n-C12:0) | Cardiolipin (tetradodecanoyl, n-C12:0) + H2O => H+ + 1,2-didodecanoyl-sn-glycerol 3-phosphate + Phosphatidylglycerol (didodecanoyl, n-C12:0) | periplasm | - | - | -
Phospholipase A1 (phosphatidate, n-C12:0) (periplasm) | H2O + 1,2-didodecanoyl-sn-glycerol 3-phosphate => 2-dodecanoyl-sn-glycerol 3-phosphate + Dodecanoate (n-C12:0) | periplasm | 3.1.1.32 | k141_152_28 | -
Phospholipase A2 (phosphatidate, n-C12:0) (periplasm) | H2O + 1,2-didodecanoyl-sn-glycerol 3-phosphate => 1-dodecanoyl-sn-glycerol 3-phosphate + Dodecanoate (n-C12:0) + H+ | periplasm | 3.1.1.4 | k141_152_28 | -
Lysophospholipase L1 (2-acylglycerophosphotidate, n-C12:0) (periplasm) | 1-dodecanoyl-sn-glycerol 3-phosphate + H2O => Dodecanoate (n-C12:0) + Glycerol 3-phosphate + H+ | periplasm | 3.1.1.5 | k141_188_12 | -
Phospholipase A1 (phosphatidylglycerol, n-C12:0) (periplasm) | H2O + Phosphatidylglycerol (didodecanoyl, n-C12:0) => 2-Acyl-sn-glycero-3-phosphoglycerol (n-C12:0) + Dodecanoate (n-C12:0) + H+ | periplasm | - | k141_152_28 | -
Phospholipase A2 (phosphatidylglycerol, n-C12:0) (periplasm) | H2O + Phosphatidylglycerol (didodecanoyl, n-C12:0) => 1-Acyl-sn-glycero-3-phosphoglycerol (n-C12:0) + Dodecanoate (n-C12:0) + H+ | periplasm | - | k141_152_28 | -
Lysophospholipase L1 (2-acylglycerophosphoglycerol, n-C12:0) (periplasm) | 1-Acyl-sn-glycero-3-phosphoglycerol (n-C12:0) + H2O => Dodecanoate (n-C12:0) + Glycerophosphoglycerol + H+ | periplasm | - | k141_188_12 | -
Glycerophosphodiester phosphodiesterase (Glycerophosphoglycerol) | Glycerophosphoglycerol + H2O => Glycerol 3-phosphate + Glycerol + H+ | periplasm | 3.1.4.46 | k141_131_10 | -
Cardiolipin synthase (periplasmic, n-C14:0) | 2 Phosphatidylglycerol (ditetradecanoyl, n-C14:0) <=> Cardiolipin (tetratetradecanoyl, n-C14:0) + Glycerol | periplasm | - | k141_164_39 or k141_17_10 or k141_66_17 | -
Cardiolipin hydrolase (periplasm, n-C14:0) | Cardiolipin (tetratetradecanoyl, n-C14:0) + H2O => H+ + 1,2-ditetradecanoyl-sn-glycerol 3-phosphate + Phosphatidylglycerol (ditetradecanoyl, n-C14:0) | periplasm | - | - | -
Phosphatidate phosphatase (periplasmic, n-C14:0) | H2O + 1,2-ditetradecanoyl-sn-glycerol 3-phosphate => 1,2-Diacyl-sn-glycerol (ditetradecanoyl, n-C14:0) + Phosphate | periplasm | - | k141_30_121 | -
Phospholipase A1 (phosphatidylglycerol, n-C14:0) (periplasm) | H2O + Phosphatidylglycerol (ditetradecanoyl, n-C14:0) => 2-Acyl-sn-glycero-3-phosphoglycerol (n-C14:0) + H+ + Tetradecanoate (n-C14:0) | periplasm | - | k141_152_28 | -
Cardiolipin synthase (periplasmic, n-C14:1) | 2 Phosphatidylglycerol (ditetradec-7-enoyl, n-C14:1) <=> Cardiolipin (tetratetradec-7-enoyl, n-C14:1) + Glycerol | periplasm | - | k141_164_39 or k141_17_10 or k141_66_17 | -
Cardiolipin hydrolase (periplasm, n-C14:1) | Cardiolipin (tetratetradec-7-enoyl, n-C14:1) + H2O => H+ + 1,2-ditetradec-7-enoyl-sn-glycerol 3-phosphate + Phosphatidylglycerol (ditetradec-7-enoyl, n-C14:1) | periplasm | - | - | -
Phospholipase A1 (phosphatidate, n-C14:1) (periplasm) | H2O + 1,2-ditetradec-7-enoyl-sn-glycerol 3-phosphate => 2-tetradec-7-enoyl-sn-glycerol 3-phosphate + Tetradecenoate (n-C14:1) | periplasm | 3.1.1.32 | k141_152_28 | -
Phospholipase A2 (phosphatidate, n-C14:1) (periplasm) | H2O + 1,2-ditetradec-7-enoyl-sn-glycerol 3-phosphate => 1-tetradec-7-enoyl-sn-glycerol 3-phosphate + H+ + Tetradecenoate (n-C14:1) | periplasm | 3.1.1.4 | k141_152_28 | -
Lysophospholipase L1 (2-acylglycerophosphotidate, n-C14:1) (periplasm) | 1-tetradec-7-enoyl-sn-glycerol 3-phosphate + H2O => Glycerol 3-phosphate + H+ + Tetradecenoate (n-C14:1) | periplasm | 3.1.1.5 | k141_188_12 | -
Phospholipase A1 (phosphatidylglycerol, n-C14:1) (periplasm) | H2O + Phosphatidylglycerol (ditetradec-7-enoyl, n-C14:1) => 2-Acyl-sn-glycero-3-phosphoglycerol (n-C14:1) + H+ + Tetradecenoate (n-C14:1) | periplasm | - | k141_152_28 | -
Phospholipase A2 (phosphatidylglycerol, n-C14:1) (periplasm) | H2O + Phosphatidylglycerol (ditetradec-7-enoyl, n-C14:1) => 1-Acyl-sn-glycero-3-phosphoglycerol (n-C14:1) + H+ + Tetradecenoate (n-C14:1) | periplasm | - | k141_152_28 | -
Lysophospholipase L1 (2-acylglycerophosphoglycerol, n-C14:1) (periplasm) | 1-Acyl-sn-glycero-3-phosphoglycerol (n-C14:1) + H2O => Glycerophosphoglycerol + H+ + Tetradecenoate (n-C14:1) | periplasm | - | k141_188_12 | -
Cardiolipin synthase (periplasmic, n-C16:0) | 2 Phosphatidylglycerol (dihexadecanoyl, n-C16:0) <=> Cardiolipin (tetrahexadecanoyl, n-C16:0) + Glycerol | periplasm | - | k141_164_39 or k141_17_10 or k141_66_17 | -
Cardiolipin hydrolase (periplasm, n-C16:0) | Cardiolipin (tetrahexadecanoyl, n-C16:0) + H2O => H+ + 1,2-dihexadecanoyl-sn-glycerol 3-phosphate + Phosphatidylglycerol (dihexadecanoyl, n-C16:0) | periplasm | - | - | -
Phosphatidate phosphatase (periplasmic, n-C16:0) | H2O + 1,2-dihexadecanoyl-sn-glycerol 3-phosphate => 1,2-Diacyl-sn-glycerol (dihexadecanoyl, n-C16:0) + Phosphate | periplasm | 3.1.3.4 | k141_30_121 | -
Phospholipase A1 (phosphatidylglycerol, n-C16:0) (periplasm) | H2O + Phosphatidylglycerol (dihexadecanoyl, n-C16:0) => 2-Acyl-sn-glycero-3-phosphoglycerol (n-C16:0) + H+ + Hexadecanoate (n-C16:0) | periplasm | - | k141_152_28 | -
Cardiolipin synthase (periplasmic, n-C16:1) | 2 Phosphatidylglycerol (dihexadec-9-enoyl, n-C16:1) <=> Cardiolipin (tetrahexadec-9-enoyl, n-C16:1) + Glycerol | periplasm | - | k141_164_39 or k141_17_10 or k141_66_17 | -
Cardiolipin hydrolase (periplasm, n-C16:1) | Cardiolipin (tetrahexadec-9-enoyl, n-C16:1) + H2O => H+ + 1,2-dihexadec-9-enoyl-sn-glycerol 3-phosphate + Phosphatidylglycerol (dihexadec-9-enoyl, n-C16:1) | periplasm | - | - | -
Phospholipase A1 (phosphatidate, n-C16:1) (periplasm) | H2O + 1,2-dihexadec-9-enoyl-sn-glycerol 3-phosphate => 2-hexadec-9-enoyl-sn-glycerol 3-phosphate + Hexadecenoate (n-C16:1) | periplasm | - | k141_152_28 | -
Phospholipase A2 (phosphatidate, n-C16:1) (periplasm) | H2O + 1,2-dihexadec-9-enoyl-sn-glycerol 3-phosphate => 1-hexadec-9-enoyl-sn-glycerol 3-phosphate + H+ + Hexadecenoate (n-C16:1) | periplasm | - | k141_152_28 | -
Lysophospholipase L1 (2-acylglycerophosphotidate, n-C16:1) (periplasm) | 1-hexadec-9-enoyl-sn-glycerol 3-phosphate + H2O => Glycerol 3-phosphate + H+ + Hexadecenoate (n-C16:1) | periplasm | - | k141_188_12 | -
Phospholipase A1 (phosphatidylglycerol, n-C16:1) (periplasm) | H2O + Phosphatidylglycerol (dihexadec-9-enoyl, n-C16:1) => 2-Acyl-sn-glycero-3-phosphoglycerol (n-C16:1) + H+ + Hexadecenoate (n-C16:1) | periplasm | - | k141_152_28 | -
Phospholipase A2 (phosphatidylglycerol, n-C16:1) (periplasm) | H2O + Phosphatidylglycerol (dihexadec-9-enoyl, n-C16:1) => 1-Acyl-sn-glycero-3-phosphoglycerol (n-C16:1) + H+ + Hexadecenoate (n-C16:1) | periplasm | - | k141_152_28 | -
Lysophospholipase L1 (2-acylglycerophosphoglycerol, n-C16:1) (periplasm) | 1-Acyl-sn-glycero-3-phosphoglycerol (n-C16:1) + H2O => Glycerophosphoglycerol + H+ + Hexadecenoate (n-C16:1) | periplasm | - | k141_188_12 | -
Cardiolipin synthase (periplasmic, n-C18:0) | 2 Phosphatidylglycerol (dioctadecanoyl, n-C18:0) <=> Cardiolipin (tetraoctadecanoyl, n-C18:0) + Glycerol | periplasm | - | k141_164_39 or k141_17_10 or k141_66_17 | -
Cardiolipin hydrolase (periplasm, n-C18:0) | Cardiolipin (tetraoctadecanoyl, n-C18:0) + H2O => H+ + 1,2-dioctadecanoyl-sn-glycerol 3-phosphate + Phosphatidylglycerol (dioctadecanoyl, n-C18:0) | periplasm | - | - | -
Phosphatidate phosphatase (periplasmic, n-C18:0) | H2O + 1,2-dioctadecanoyl-sn-glycerol 3-phosphate => 1,2-Diacyl-sn-glycerol (dioctadecanoyl, n-C18:0) + Phosphate | periplasm | - | k141_30_121 | -
Phospholipase A1 (phosphatidylglycerol, n-C18:0) (periplasm) | H2O + Phosphatidylglycerol (dioctadecanoyl, n-C18:0) => 2-Acyl-sn-glycero-3-phosphoglycerol (n-C18:0) + H+ + Octadecanoate (n-C18:0) | periplasm | - | k141_152_28 | -
Cardiolipin synthase (periplasmic, n-C18:1) | 2 Phosphatidylglycerol (dioctadec-11-enoyl, n-C18:1) <=> Cardiolipin (tetraoctadec-11-enoyl, n-C18:1) + Glycerol | periplasm | - | k141_164_39 or k141_17_10 or k141_66_17 | -
Cardiolipin hydrolase (periplasm, n-C18:1) | Cardiolipin (tetraoctadec-11-enoyl, n-C18:1) + H2O => H+ + 1,2-dioctadec-11-enoyl-sn-glycerol 3-phosphate + Phosphatidylglycerol (dioctadec-11-enoyl, n-C18:1) | periplasm | - | - | -
Phosphatidate phosphatase (periplasmic, n-C18:1) | H2O + 1,2-dioctadec-11-enoyl-sn-glycerol 3-phosphate => 1,2-Diacyl-sn-glycerol (dioctadec-11-enoyl, n-C18:1) + Phosphate | periplasm | - | k141_30_121 | -
Phospholipase A1 (phosphatidylglycerol, n-C18:1) (periplasm) | H2O + Phosphatidylglycerol (dioctadec-11-enoyl, n-C18:1) => 2-Acyl-sn-glycero-3-phosphoglycerol (n-C18:1) + H+ + Octadecenoate (n-C18:1) | periplasm | - | k141_152_28 | -
Phosphatidylglycerol phosphate phosphatase (periplasm, n-C14:0) | H2O + Phosphatidylglycerophosphate (ditetradecanoyl, n-C14:0) => Phosphatidylglycerol (ditetradecanoyl, n-C14:0) + Phosphate | periplasm | - | k141_203_76 or k141_30_121 | -
Phosphatidylglycerol phosphate phosphatase (periplasm, n-C14:1) | H2O + Phosphatidylglycerophosphate (ditetradec-7-enoyl, n-C14:1) => Phosphatidylglycerol (ditetradec-7-enoyl, n-C14:1) + Phosphate | periplasm | - | k141_203_76 or k141_30_121 | -
Phosphatidylglycerol phosphate phosphatase (periplasm, n-C16:0) | H2O + Phosphatidylglycerophosphate (dihexadecanoyl, n-C16:0) => Phosphatidylglycerol (dihexadecanoyl, n-C16:0) + Phosphate | periplasm | 3.1.3.27 | k141_203_76 or k141_30_121 | -
Phosphatidylglycerol phosphate phosphatase (periplasm, n-C16:1) | H2O + Phosphatidylglycerophosphate (dihexadec-9-enoyl, n-C16:1) => Phosphatidylglycerol (dihexadec-9-enoyl, n-C16:1) + Phosphate | periplasm | 3.1.3.27 | k141_203_76 or k141_30_121 | -
Phosphatidylglycerol phosphate phosphatase (periplasm, n-C18:0) | H2O + Phosphatidylglycerophosphate (dioctadecanoyl, n-C18:0) => Phosphatidylglycerol (dioctadecanoyl, n-C18:0) + Phosphate | periplasm | 3.1.3.27 | k141_203_76 or k141_30_121 | -
Phosphatidylglycerol phosphate phosphatase (periplasm, n-C18:1) | H2O + Phosphatidylglycerophosphate (dioctadec-11-enoyl, n-C18:1) => Phosphatidylglycerol (dioctadec-11-enoyl, n-C18:1) + Phosphate | periplasm | 3.1.3.27 | k141_203_76 or k141_30_121 | -
Phospholipase A1 (phosphatidylethanolamine, n-C12:0) (periplasm) | H2O + Phosphatidylethanolamine (didodecanoyl, n-C12:0) => 2-Acyl-sn-glycero-3-phosphoethanolamine (n-C12:0) + Dodecanoate (n-C12:0) + H+ | periplasm | - | k141_152_28 | -
Phospholipase A1 (phosphatidylethanolamine, n-C14:0) (periplasm) | H2O + Phosphatidylethanolamine (ditetradecanoyl, n-C14:0) => 2-Acyl-sn-glycero-3-phosphoethanolamine (n-C14:0) + H+ + Tetradecanoate (n-C14:0) | periplasm | - | k141_152_28 | -
Phospholipase A1 (phosphatidylethanolamine, n-C14:1) (periplasm) | H2O + Phosphatidylethanolamine (ditetradec-7-enoyl, n-C14:1) => 2-Acyl-sn-glycero-3-phosphoethanolamine (n-C14:1) + H+ + Tetradecenoate (n-C14:1) | periplasm | - | k141_152_28 | -
Phospholipase A1 (phosphatidylethanolamine, n-C16:0) (periplasm) | H2O + Phosphatidylethanolamine (dihexadecanoyl, n-C16:0) => 2-Acyl-sn-glycero-3-phosphoethanolamine (n-C16:0) + H+ + Hexadecanoate (n-C16:0) | periplasm | 3.1.1.32 | k141_152_28 | -
Phospholipase A1 (phosphatidylethanolamine, n-C16:1) (periplasm) | H2O + Phosphatidylethanolamine (dihexadec-9enoyl, n-C16:1) => 2-Acyl-sn-glycero-3-phosphoethanolamine (n-C16:1) + H+ + Hexadecenoate (n-C16:1) | periplasm | - | k141_152_28 | -
Phospholipase A1 (phosphatidylethanolamine, n-C18:0) (periplasm) | H2O + Phosphatidylethanolamine (dioctadecanoyl, n-C18:0) => 2-Acyl-sn-glycero-3-phosphoethanolamine (n-C18:0) + H+ + Octadecanoate (n-C18:0) | periplasm | 3.1.1.32 | k141_152_28 | -
Phospholipase A1 (phosphatidylethanolamine, n-C18:1) (periplasm) | H2O + Phosphatidylethanolamine (dioctadec-11-enoyl, n-C18:1) => 2-Acyl-sn-glycero-3-phosphoethanolamine (n-C18:1) + H+ + Octadecenoate (n-C18:1) | periplasm | - | k141_152_28 | -
Phospholipase A2 (phosphatidylethanolamine, n-C12:0) (periplasm) | H2O + Phosphatidylethanolamine (didodecanoyl, n-C12:0) => 1-Acyl-sn-glycero-3-phosphoethanolamine (n-C12:0) + Dodecanoate (n-C12:0) + H+ | periplasm | - | k141_152_28 | -
Lysophospholipase L1 (2-acylglycerophosphoethanolamine, n-C12:0) (periplasm) | 1-Acyl-sn-glycero-3-phosphoethanolamine (n-C12:0) + H2O => Dodecanoate (n-C12:0) + Sn-Glycero-3-phosphoethanolamine + H+ | periplasm | - | k141_188_12 | -
Glycerophosphodiester phosphodiesterase (Glycerophosphoethanolamine) | Sn-Glycero-3-phosphoethanolamine + H2O => Ethanolamine + Glycerol 3-phosphate + H+ | periplasm | 3.1.4.2, 3.1.4.46 | k141_131_10 | -
Phospholipase A2 (phosphatidylethanolamine, n-C14:1) (periplasm) | H2O + Phosphatidylethanolamine (ditetradec-7-enoyl, n-C14:1) => 1-Acyl-sn-glycero-3-phosphoethanolamine (n-C14:1) + H+ + Tetradecenoate (n-C14:1) | periplasm | - | k141_152_28 | -
Lysophospholipase L1 (2-acylglycerophosphoethanolamine, n-C14:1) (periplasm) | 1-Acyl-sn-glycero-3-phosphoethanolamine (n-C14:1) + H2O => Sn-Glycero-3-phosphoethanolamine + H+ + Tetradecenoate (n-C14:1) | periplasm | - | k141_188_12 | -
Phospholipase A2 (phosphatidylethanolamine, n-C16:1) (periplasm) | H2O + Phosphatidylethanolamine (dihexadec-9enoyl, n-C16:1) => 1-Acyl-sn-glycero-3-phosphoethanolamine (n-C16:1) + H+ + Hexadecenoate (n-C16:1) | periplasm | - | k141_152_28 | -
Lysophospholipase L1 (2-acylglycerophosphoethanolamine, n-C16:1) (periplasm) | 1-Acyl-sn-glycero-3-phosphoethanolamine (n-C16:1) + H2O => Sn-Glycero-3-phosphoethanolamine + H+ + Hexadecenoate (n-C16:1) | periplasm | - | k141_188_12 | -
CDP-Diacylglycerol pyrophostatase (n-C14:0) | CDP-1,2-ditetradecanoylglycerol + H2O => CMP + 2 H+ + 1,2-ditetradecanoyl-sn-glycerol 3-phosphate | cytosol | 3.6.1.26 | k141_157_85 | -
CDP-diacylglycerol synthetase (n-C14:0) | CTP + H+ + 1,2-ditetradecanoyl-sn-glycerol 3-phosphate => CDP-1,2-ditetradecanoylglycerol + Diphosphate | cytosol | 2.7.7.41 | k141_148_337 or k141_30_50 | -
Phosphatidate phosphatase (n-C14:0) | H2O + 1,2-ditetradecanoyl-sn-glycerol 3-phosphate => 1,2-Diacyl-sn-glycerol (ditetradecanoyl, n-C14:0) + Phosphate | cytosol | - | k141_30_121 | -
Diacylglycerol kinase (n-C14:0) | 1,2-Diacyl-sn-glycerol (ditetradecanoyl, n-C14:0) + ATP => ADP + H+ + 1,2-ditetradecanoyl-sn-glycerol 3-phosphate | cytosol | - | k141_92_37 | -
CDP-Diacylglycerol pyrophostatase (n-C16:0) | CDP-1,2-dihexadecanoylglycerol + H2O => CMP + 2 H+ + 1,2-dihexadecanoyl-sn-glycerol 3-phosphate | cytosol | 3.6.1.26 | k141_157_85 | -
CDP-diacylglycerol synthetase (n-C16:0) | CTP + H+ + 1,2-dihexadecanoyl-sn-glycerol 3-phosphate => CDP-1,2-dihexadecanoylglycerol + Diphosphate | cytosol | 2.7.7.41 | k141_148_337 or k141_30_50 | -
Phosphatidate phosphatase (n-C16:0) | H2O + 1,2-dihexadecanoyl-sn-glycerol 3-phosphate => 1,2-Diacyl-sn-glycerol (dihexadecanoyl, n-C16:0) + Phosphate | cytosol | 3.1.3.4 | k141_30_121 | -
Diacylglycerol kinase (n-C16:0) | 1,2-Diacyl-sn-glycerol (dihexadecanoyl, n-C16:0) + ATP => ADP + H+ + 1,2-dihexadecanoyl-sn-glycerol 3-phosphate | cytosol | 2.7.1.107 | k141_131_164 or k141_92_37 | -
CDP-Diacylglycerol pyrophostatase (n-C18:0) | CDP-1,2-dioctadecanoylglycerol + H2O => CMP + 2 H+ + 1,2-dioctadecanoyl-sn-glycerol 3-phosphate | cytosol | 3.6.1.26 | k141_157_85 | -
CDP-diacylglycerol synthetase (n-C18:0) | CTP + H+ + 1,2-dioctadecanoyl-sn-glycerol 3-phosphate => CDP-1,2-dioctadecanoylglycerol + Diphosphate | cytosol | 2.7.7.41 | k141_148_337 or k141_30_50 | -
Phosphatidate phosphatase (n-C18:0) | H2O + 1,2-dioctadecanoyl-sn-glycerol 3-phosphate => 1,2-Diacyl-sn-glycerol (dioctadecanoyl, n-C18:0) + Phosphate | cytosol | - | k141_30_121 | -
Diacylglycerol kinase (n-C18:0) | 1,2-Diacyl-sn-glycerol (dioctadecanoyl, n-C18:0) + ATP => ADP + H+ + 1,2-dioctadecanoyl-sn-glycerol 3-phosphate | cytosol | - | k141_92_37 | -
CDP-Diacylglycerol pyrophostatase (n-C18:1) | CDP-1,2-dioctadec-11-enoylglycerol + H2O => CMP + 2 H+ + 1,2-dioctadec-11-enoyl-sn-glycerol 3-phosphate | cytosol | 3.6.1.26 | k141_157_85 | -
CDP-diacylglycerol synthetase (n-C18:1) | CTP + H+ + 1,2-dioctadec-11-enoyl-sn-glycerol 3-phosphate => CDP-1,2-dioctadec-11-enoylglycerol + Diphosphate | cytosol | 2.7.7.41 | k141_148_337 or k141_30_50 | -
Phosphatidate phosphatase (n-C18:1) | H2O + 1,2-dioctadec-11-enoyl-sn-glycerol 3-phosphate => 1,2-Diacyl-sn-glycerol (dioctadec-11-enoyl, n-C18:1) + Phosphate | cytosol | - | k141_30_121 | -
Diacylglycerol kinase (n-C18:1) | 1,2-Diacyl-sn-glycerol (dioctadec-11-enoyl, n-C18:1) + ATP => ADP + H+ + 1,2-dioctadec-11-enoyl-sn-glycerol 3-phosphate | cytosol | - | k141_92_37 | -

Genes: k141_64_165, k141_64_164, k141_113_6, k141_113_2, k141_134_12, k141_157_116, k141_134_49, k141_164_99, k141_157_85, k141_164_39, k141_17_10, k141_66_17, k141_92_37, k141_131_164, k141_148_337, k141_30_50, k141_92_36, k141_129_46, k141_53_131, k141_131_10, k141_53_105, k141_188_12, k141_152_24, k141_30_121, k141_203_76, k141_60_298, k141_152_28, k141_92_151, k141_27_3